A KEGG organism pathway
Organism: Arthrobacter sp. ZXY-2 (Prokaryotes > Bacteria > Actinomycetota > Arthrobacter)
Genes are placed on KEGG's reference pathway by orthology. The organism may not use every step.

## Genes
  ARZXY2_216: hypothetical protein [K01186; EC 3.2.1.18]
  ARZXY2_3332: sialidase [K01186; EC 3.2.1.18]
  lacZ (ARZXY2_645): beta-galactosidase [K01190; EC 3.2.1.23]
  ARZXY2_3105: hypothetical protein [K12373; EC 3.2.1.52]
  ARZXY2_2984: alpha-mannosidase [K01191; EC 3.2.1.24]

The pathway described above: Other glycan degradation - Arthrobacter sp. ZXY-2
KEGG pathway arx00511
Class: Metabolism > Glycan biosynthesis and metabolism
